Caprolactam degradation in Leptospira interrogans serogroup Icterohaemorrhagiae serovar Lai (strain IPAV)
Subsystem of Path2Models BMID000000142747, a genome-scale metabolic model of Leptospira interrogans serogroup Icterohaemorrhagiae serovar Lai (strain IPAV). It holds 1 reaction and 1 gene.
The model assigns no subsystems; reactions are grouped by the KEGG pathway of their KEGG reaction, so a group may be only a fragment of its pathway. Arrows are two-way because the pipeline did not curate directions.

1. (3S)-3-hydroxyacyl-CoA hydro-lyase (MNXR60329_i), EC 4.2.1.17
   H2O + 2,3-didehydroadipoyl-CoA ⇌ 3-hydroxyadipyl-CoA  (intracellular)
   Genes: LIF_A0836